A KEGG organism pathway
Organism: Streptococcus suis 05ZYH33 (serotype 2) (Prokaryotes > Bacteria > Bacilli > Streptococcus)
The steps and any description are KEGG's general ones. This genome's genes are matched to them by orthology.

Reactions:
- L-Glutamate => L-Glutamyl 5-phosphate. ATP + L-Glutamate <=> ADP + L-Glutamyl 5-phosphate (R00239, EC 2.7.2.11). Catalysed by glutamate 5-kinase: SSU05_0557.
- L-Glutamyl 5-phosphate => L-Glutamate 5-semialdehyde. L-Glutamate 5-semialdehyde + Orthophosphate + NADP+ <=> L-Glutamyl 5-phosphate + NADPH + H+ (R03313, EC 1.2.1.41). Catalysed by glutamate-5-semialdehyde dehydrogenase: SSU05_0558.

Compounds on the reference map, across all species:
CoA; L-Glutamate; Malonyl-CoA; L-Cysteine; L-Proline; Pantetheine; Pantetheine 4'-phosphate; L-Glutamate 5-semialdehyde; L-Glutamyl 5-phosphate; (S)-1-Pyrroline-5-carboxylate; Thienamycin; (5R)-Carbapen-2-em-3-carboxylate; Epithienamycin E; (2S,5S)-trans-Carboxymethylproline; (3S,5S)-Carbapenam-3-carboxylic acid; 8-Dehydroxythienamycin; Northienamycin; OA-6129 B1; OA-6129 B2; N-Acetylthienamycin; Epithienamycin F; OA-6129 A; OA-6129 C; MM 4550; Deacetylepithienamycin F; C20817; C20818; C20819; 2,3-Dihydrothienamycin; C20821; C20822; C20823

Name of this pathway: Carbapenem biosynthesis - Streptococcus suis 05ZYH33 (serotype 2)
KEGG pathway ssu00332
Class: Metabolism > Biosynthesis of other secondary metabolites

Carbapenems are broad-spectrum beta-lactam antibiotics, which are often considered as the antibiotics of last resort. A naturally occurring carbapenem, thienamycin, was first discovered in Streptomyces cattleya. This diagram shows how a simple carbapenem, carbapenem-3-carboxylate, is synthesized from malonyl-CoA and pyrroline-5-carboxylate. For structurally complex carbapenems, such as thienamycin, olivanic acid, epi-thienamycin and carbapenems of the OA-6129 group, uncertainty remains about the mechanism and timing for the inversion of the C-5 carbapenam bridgehead, the desaturation of the C-2/C-3 bond and the attachment of the C-2 and C-6 side chains.

Related pathways:
- Arginine and proline metabolism
